Organism: Homo sapiens
Category: Metabolic

Description:
A triglyceride (TG, triacylglycerol, TAG, or triacylglyceride) is an ester derived from glycerol and three fatty acids. Triglycerides are the main constituents of body fat in humans and other animals, as well as vegetable fat. They are also present in the blood to enable the bidirectional transference of adipose fat and blood glucose from the liver, and are a major component of human skin oils. (Wikipedia) De novo biosynthesis of triglycerides is also known as the phosphatidic acid pathway, and it is mainly associated with the liver and adipose tissue. All membrane-localized enzymes are coloured dark green in the image. First, dihydroxyacetone phosphate (or glycerone phosphate) from glycolysis is used by the cytosolic enzyme glycerol-3-phosphate dehydrogenase [NAD(+)] to synthesize sn-glycerol 3-phosphate. Second, the mitochondrial outer membrane enzyme glycerol-3-phosphate acyltransferase esterifies an acyl-group to the sn-1 position of sn-glycerol 3-phosphate to form 1-acyl-sn-glycerol 3-phosphate (lysophosphatidic acid or LPA). The next three steps are localized to the endoplasmic reticulum membrane. The enzyme 1-acyl-sn-glycerol-3-phosphate acyltransferase converts LPA into phosphatidic acid (1,2-diacyl-sn-glycerol 3-phosphate) by esterifying an acyl-group to the sn-2 position of the glycerol backbone. Next, magnesium-dependent phosphatidate phosphatase catalyzes the conversion of phosphatidic acid into diacylglycerol. Last, the enzyme diacylglycerol O-acyltransferase synthesizes triacylglycerol from diacylglycerol and a fatty acyl-CoA.

Steps:
1. NADH + Dihydroxyacetone phosphate + Hydrogen Ion => NAD + Glycerol 3-phosphate; catalysed by Glycerol-3-phosphate dehydrogenase [NAD(+)], cytoplasmic (GPD1)
2. Myristoleoyl-CoA + Glycerol 3-phosphate => Coenzyme A + LPA(14:1(9Z)/0:0); catalysed by Glycerol-3-phosphate acyltransferase 1, mitochondrial (GPAM)
3. Palmityl-CoA + LPA(14:1(9Z)/0:0) => Coenzyme A + PA(14:1(9Z)/16:0); catalysed by 1-acyl-sn-glycerol-3-phosphate acyltransferase alpha (AGPAT1)
4. Water + PA(14:1(9Z)/16:0) => Phosphate + DG(14:1(9Z)/16:0/0:0); catalysed by Phosphatidate phosphatase LPIN1 (LPIN1)
5. DG(14:1(9Z)/16:0/0:0) + Erucoyl-CoA => TG(14:1(9Z)/16:0/22:1(13Z)) + Coenzyme A; catalysed by Diacylglycerol O-acyltransferase 1 (DGAT1)

Linked pathways:
Glycolysis via Dihydroxyacetone phosphate

Proteins:
Glycerol-3-phosphate acyltransferase 1, mitochondrial (GPAM, Q9HCL2); Glycerol-3-phosphate dehydrogenase [NAD(+)], cytoplasmic (GPD1, P21695); 1-acyl-sn-glycerol-3-phosphate acyltransferase alpha (AGPAT1, Q99943); Diacylglycerol O-acyltransferase 1 (DGAT1, O75907); Phosphatidate phosphatase LPIN1 (LPIN1, Q14693)

Metabolites:
Coenzyme A; DG(14:1(9Z)/16:0/0:0); Dihydroxyacetone phosphate; Erucoyl-CoA; Glycerol 3-phosphate; Hydrogen Ion; LPA(14:1(9Z)/0:0); Myristoleoyl-CoA; NAD; NADH; PA(14:1(9Z)/16:0); Palmityl-CoA; Phosphate; TG(14:1(9Z)/16:0/22:1(13Z)); Water

References:
PMID 18238778, PMID 21873652, PMID 16214399, PMID 8944226, PMID 24549054, PMID 7772607, PMID 14702039, PMID 17974005

Pathway: De Novo Triacylglycerol Biosynthesis TG(14:1(9Z)/16:0/22:1(13Z)) (SMP0020685, PW021560)